A KEGG organism pathway
Organism: Bacillus velezensis NAU-B3 (Prokaryotes > Bacteria > Bacilli > Bacillus)
Derived from the reference map by orthology, which does not show that the pathway is active here.

Reactions
* Benzoyl phosphate => Benzoate. Benzoyl phosphate + H2O <=> Benzoate + Orthophosphate (R01421, EC 3.6.1.7). Catalysed by acylphosphatase: yflL (BAPNAU_0712).
* 4-Hydroxy-3-methoxy-benzaldehyde => Vanillate. 4-Hydroxy-3-methoxy-benzaldehyde + NAD+ + H2O <=> Vanillate + NADH + H+ (R05699, EC 1.2.1.67). Catalysed by vanillin dehydrogenase: yfmT (BAPNAU_0683).
* Parathion => Paraoxon. Parathion + [Reduced NADPH---hemoprotein reductase] + Oxygen <=> Paraoxon + [Oxidized NADPH---hemoprotein reductase] + Sulfur + H2O (R05259, EC 1.14.14.1). Catalysed by cytochrome P450 / NADPH-cytochrome P450 reductase: YetO (BAPNAU_0670), yrhJ (BAPNAU_1137).
* Phenol => 4-Hydroxybenzoate. 4-Hydroxybenzoate <=> Phenol + CO2 (R01238, EC 4.1.1.61). Catalysed by vanillate/4-hydroxybenzoate decarboxylase subunit C: BAPNAU_0322; flavin prenyltransferase: yclB (BAPNAU_0321); vanillate/4-hydroxybenzoate decarboxylase subunit D: BAPNAU_0323.
* 3-Hydroxy-5-oxohexanoate => 3-Hydroxy-5-oxohexanoyl-CoA. 3-Hydroxy-5-oxohexanoate + Acetyl-CoA <=> 3-Hydroxy-5-oxohexanoyl-CoA + Acetate (R07832, EC 2.8.3.8). Catalysed by acetate CoA/acetoacetate CoA-transferase alpha subunit: yodS (BAPNAU_1789); acetate CoA/acetoacetate CoA-transferase beta subunit: yodR (BAPNAU_1790).

Name of this pathway: Aminobenzoate degradation - Bacillus velezensis NAU-B3
KEGG pathway bamb00627
Class: Metabolism > Xenobiotics biodegradation and metabolism
